One subsystem of Gut microbiome atlas model msp_0136, a genome-scale metabolic model of Prevotella sp. P4-51 & PA-67 & P5-64 & P5-108 & CAG:474 (metagenomic species pangenome msp_0136): 13 reactions.
The model file names no subsystems; reactions are grouped by the subsystem or pathway that their identifiers have in BiGG, VMH, KEGG or MetaCyc, so a group may be only a fragment of its pathway.

- H2O + N-acetyl-LL-2,6-diaminopimelate => Acetate + LL-2,6-Diaminopimelate in the cytosol. N6-Acetyl-LL-2,6-diaminoheptanedioate amidohydrolase (EC 3.5.1.47), no gene assigned.
- LL-2,6-Diaminopimelate <=> meso-2,6-Diaminopimelate in the cytosol. LL-2,6-Diaminoheptanedioate 2-epimerase (EC 5.1.1.7), no gene assigned.
- H+ + meso-2,6-Diaminopimelate => CO2 + L-Lysine in the cytosol. meso-2,6-Diaminoheptanedioate carboxy-lyase (EC 4.1.1.20), no gene assigned.
- NADH + 2-Oxoglutarate + L-Lysine + H+ => H2O + NAD + Saccharopine in the cytosol. N6-(L-1,3-Dicarboxypropyl)-L-lysine:NAD+ oxidoreductase (EC 1.5.1.7), no gene assigned.
- H2O + NADP + meso-2,6-Diaminopimelate <=> NADPH + NH3 + H+ + L-2-Amino-6-oxopimelate in the cytosol. meso-2,6-diaminoheptanedioate:NADP+ oxidoreductase (deaminating) (EC 1.4.1.16), no gene assigned.
- ATP + meso-2,6-Diaminopimelate + UDP-N-acetylmuramoyl-L-alanyl-D-glutamate => ADP + Phosphate + H+ + UDP-N-acetylmuramoyl-L-alanyl-D-gamma-glutamyl-meso-2-6-diaminopimelate in the cytosol. UDP-N-acetylmuramoyl-L-alanyl-D-glutamate:meso-2,6- (EC 6.3.2.13), no gene assigned.
- ATP + Ala-Ala + UDP-N-acetylmuramoyl-L-alanyl-D-gamma-glutamyl-meso-2-6-diaminopimelate => ADP + Phosphate + H+ + UDP-N-acetylmuramoyl-L-alanyl-D-glutamyl-6-carboxy-L-lysyl-D-alanyl- D-alanine in the cytosol. UDP-N-acetylmuramoyl-L-alanyl-D-glutamyl-meso-2,6- (EC 6.3.2.10, 6.3.2.15), no gene assigned.
- 2-Oxoglutarate + LL-2,6-Diaminopimelate => H2O + L-Glutamate + H+ + tetrahydrodipicolinate in the cytosol. LL-2,6-diaminoheptanedioate:2-oxoglutarate aminotransferase (EC 2.6.1.83), no gene assigned.
- 2-Oxoglutarate + N-acetyl-LL-2,6-diaminopimelate <=> L-Glutamate + L-2-Acetamido-6-oxopimelate in the cytosol. Acetyl-L,L-diaminopimelate aminotransferase (EC 2.6.1.-), no gene assigned.
- 2-Oxoglutarate + N-Succinyl-L-2,6-diaminopimelate <=> L-Glutamate + N-Succinyl-L-2-amino-6-oxopimelate in the cytosol. N-Succinyl-L-2,6-diaminoheptanedioate:2-ocoglytarate (EC 2.6.1.17), no gene assigned.
- H2O + Acetyl-CoA + tetrahydrodipicolinate <=> CoA + L-2-Acetamido-6-oxopimelate in the cytosol. Acetyl-CoA:L-2,3,4,5-tetrahydrodipicolinate N2-acetyltransferase (EC 2.3.1.89), no gene assigned.
- NAD + tetrahydrodipicolinate <=> NADH + H+ + Dihydrodipicolinate in the cytosol. 2,3,4,5-Tetrahydrodipicolinate:NAD+ oxidoreductase (EC 1.3.1.26), no gene assigned.
- NADP + tetrahydrodipicolinate <=> NADPH + H+ + Dihydrodipicolinate in the cytosol. 2,3,4,5-Tetrahydrodipicolinate:NADP+ oxidoreductase (EC 1.3.1.26), no gene assigned.

Subsystem: Lysine biosynthesis